Cysteine Metabolism in Streptococcus sobrinus DSM 20742 ATCC 33478
Subsystem of EMBL GEMs Streptococcus sobrinus DSM 20742 ATCC 33478, a genome-scale metabolic model of Streptococcus sobrinus DSM 20742 ATCC 33478. It holds 12 reactions and 10 genes.
The model file names no subsystems; reactions are grouped by the subsystem or pathway that their identifiers have in BiGG, VMH, KEGG or MetaCyc, so a group may be only a fragment of its pathway.

- Cys-Gly + H2O → L-Cysteine + Glycine in the cytosol. Alanyl aminopeptidase (cys-gly) (EC 3.4.13.18), encoded by DK181_RS04320 [WP_002961526_1] or DK181_RS05780 [WP_002963252_1].
- O-Acetyl-L-serine + Reduced thioredoxin + Thiosulfate ⇌ Acetate + L-Cysteine + H+ + Sulfite + Oxidized thioredoxin in the cytosol. Cysteine synthase  Thiosulfate (EC 2.5.1.47, 2.5.1.49, 4.2.99.8), encoded by cysK [WP_019769631_1].
- L-Cysteine → L-Alanine + Sulfur in the cytosol. Cysteine desulfurase, encoded by DK181_RS05780 [WP_002963252_1].
- 5 H+ + 3 Nicotinamide adenine dinucleotide phosphate - reduced + Sulfite → 3 H2O + Hydrogen sulfide + 3 Nicotinamide adenine dinucleotide phosphate in the cytosol. Sulfite reductase  NADPH2 (EC 1.8.1.2), encoded by DK181_RS07005 [WP_002962798_1].
- O-Acetyl-L-serine + Hydrogen sulfide → Acetate + L-Cysteine + H+ in the cytosol. Cysteine synthase (EC 2.5.1.65), encoded by DK181_RS06460 [WP_002961769_1] or cysK [WP_019769631_1].
- O-Acetyl-L-serine + Hydrogen sulfide → Acetate + L-Cysteine in the cytosol. Cysteine synthase (EC 2.5.1.47, 2.5.1.65), encoded by cysK [WP_019769631_1].
- ATP + GTP + H2O + Sulfate → Adenosine 5'-phosphosulfate + GDP + Phosphate + Diphosphate in the cytosol. Sulfate adenyltransferase (EC 2.7.7.4), encoded by tuf [WP_019769452_1].
- Adenosine 5'-phosphosulfate + ATP → ADP + H+ + 3'-Phosphoadenylyl sulfate in the cytosol. Adenylyl-sulfate kinase (EC 2.7.1.25), encoded by DK181_RS08570 [WP_002962669_1].
- 3'-Phosphoadenylyl sulfate + Reduced thioredoxin → 2 H+ + Adenosine 3',5'-bisphosphate + Sulfite + Oxidized thioredoxin in the cytosol. Phosphoadenylyl-sulfate reductase (thioredoxin) (EC 1.8.4.8), encoded by trxA [WP_002998870_1].
- H2O + Adenosine 3',5'-bisphosphate → AMP + Phosphate in the cytosol. 3',5'-bisphosphate nucleotidase (EC 3.1.3.7), no gene assigned.
- Acetyl-CoA + L-Serine ⇌ O-Acetyl-L-serine + Coenzyme A in the cytosol. Serine O-acetyltransferase (EC 2.3.1.30), encoded by cysE [WP_019771342_1].
- O-Acetyl-L-serine + Thiosulfate → Acetate + S-Sulfo-L-cysteine in the cytosol. O-acetyl-L-serine sulfhydrylase (EC 2.5.1.47), encoded by DK181_RS08645 [WP_002960340_1] or cysK [WP_019769631_1].